Protein export - Campylobacter jejuni 32488
KEGG pathway cjz03060
Organism: Campylobacter jejuni 32488 (Prokaryotes > Bacteria > Campylobacterota > Campylobacter)
Derived from the reference map by orthology, which does not show that the pathway is active here.
Class: Genetic Information Processing > Folding, sorting and degradation

[Genes]
M635_04135: preprotein translocase subunit SecY [K03076]
M635_06720: preprotein translocase subunit SecE [K03073]
M635_05465: preprotein translocase subunit SecG [K03075]
M635_01170: preprotein translocase subunit SecD [K03072]
secF (M635_01165): preprotein translocase subunit SecF [K03074]
M635_01175: preprotein translocase subunit YajC [K03210]
M635_00280: insertase [K03217]
secA (M635_00210): preprotein translocase subunit SecA [K03070; EC 7.4.2.8]
M635_07875: signal recognition particle [K03106; EC 3.6.5.4]
M635_01720: cell division protein FtsY [K03110]
M635_01570: preprotein translocase subunit TatA [K03116]
M635_07260: preprotein translocase subunit TatB [K03117]
M635_07255: preprotein translocase subunit TatC [K03118]
M635_08565: signal peptidase [K03100; EC 3.4.21.89]
M635_06110: peptidase A8 [K03101; EC 3.4.23.36]
